Genome-scale metabolic model for hepatocytes, iHepatocytes2322 (RyanYip-Kat/scCompass): Acyl-CoA hydrolysis
Organism: an organism or community that the file does not name
64 reactions.

1. HMR_0154, EC 3.1.2.2
   H2O + propanoyl-CoA -> CoA + propanoate  (cytosol)

2. HMR_0189, EC 3.1.2.2
   H2O + lauroyl-CoA -> CoA + lauric acid  (cytosol)

3. Palmitoyl Coenzyme A Hydrolase, EC 3.1.2.2
   H2O + tridecanoyl-CoA -> CoA + tridecylic acid  (cytosol)

4. HMR_0197, EC 3.1.2.2
   H2O + myristoyl-CoA -> CoA + myristic acid  (cytosol)

5. Palmitoyl Coenzyme A Hydrolase, EC 3.1.2.2
   (9E)-tetradecenoyl-CoA + H2O -> (9E)-tetradecenoic acid + CoA  (cytosol)

6. Palmitoyl Coenzyme A Hydrolase, EC 3.1.2.2
   (7Z)-tetradecenoyl-CoA + H2O -> (7Z)-tetradecenoic acid + CoA  (cytosol)

7. Palmitoyl Coenzyme A Hydrolase, EC 3.1.2.2
   5-tetradecenoyl-CoA + H2O -> CoA + physeteric acid  (cytosol)

8. Palmitoyl Coenzyme A Hydrolase, EC 3.1.2.2
   H2O + pentadecanoyl-CoA -> CoA + pentadecylic acid  (cytosol)

9. HMR_0223, EC 3.1.2.2
   H2O + palmitoyl-CoA -> CoA + palmitate  (cytosol)

10. HMR_0230, EC 3.1.2.2
   H2O + palmitoleoyl-CoA -> CoA + palmitolate  (cytosol)

11. Palmitoyl Coenzyme A Hydrolase, EC 3.1.2.2
   7-hexadecenoyl-CoA + H2O -> 7-palmitoleic acid + CoA  (cytosol)

12. Palmitoyl Coenzyme A Hydrolase, EC 3.1.2.2
   H2O + heptadecanoyl-CoA -> CoA + margaric acid  (cytosol)

13. Palmitoyl Coenzyme A Hydrolase, EC 3.1.2.2
   (10Z)-heptadecenoyl-CoA + H2O -> (10Z)-heptadecenoic acid + CoA  (cytosol)

14. Palmitoyl Coenzyme A Hydrolase, EC 3.1.2.2
   9-heptadecenoyl-CoA + H2O -> 9-heptadecylenic acid + CoA  (cytosol)

15. HMR_0250, EC 3.1.2.2
   H2O + stearoyl-CoA -> CoA + stearate  (cytosol)

16. Palmitoyl Coenzyme A Hydrolase, EC 3.1.2.2
   (13Z)-octadecenoyl-CoA + H2O -> (13Z)-octadecenoic acid + CoA  (cytosol)

17. Palmitoyl Coenzyme A Hydrolase, EC 3.1.2.2
   cis-vaccenoyl-CoA + H2O -> cis-vaccenic acid + CoA  (cytosol)

18. HMR_0264, EC 3.1.2.2
   H2O + oleoyl-CoA -> CoA + oleate  (cytosol)

19. Palmitoyl Coenzyme A Hydrolase, EC 3.1.2.2
   (9E)-octadecenoyl-CoA + H2O -> CoA + elaidate  (cytosol)

20. Palmitoyl Coenzyme A Hydrolase, EC 3.1.2.2
   (7Z)-octadecenoyl-CoA + H2O -> (7Z)-octadecenoic acid + CoA  (cytosol)

21. Palmitoyl Coenzyme A Hydrolase, EC 3.1.2.2
   (6Z,9Z)-octadecadienoyl-CoA + H2O -> (6Z,9Z)-octadecadienoic acid + CoA  (cytosol)

22. Palmitoyl Coenzyme A Hydrolase, EC 3.1.2.2
   H2O + nonadecanoyl-CoA -> CoA + nonadecylic acid  (cytosol)

23. HMR_0284, EC 3.1.2.2
   eicosanoyl-CoA + H2O -> CoA + eicosanoate  (cytosol)

24. Palmitoyl Coenzyme A Hydrolase, EC 3.1.2.2
   (13Z)-eicosenoyl-CoA + H2O -> (13Z)-eicosenoic acid + CoA  (cytosol)

25. HMR_0294, EC 3.1.2.2
   (11Z)-eicosenoyl-CoA + H2O -> cis-gondoic acid + CoA  (cytosol)

26. Palmitoyl Coenzyme A Hydrolase, EC 3.1.2.2
   9-eicosenoyl-CoA + H2O -> 9-eicosenoic acid + CoA  (cytosol)

27. Palmitoyl Coenzyme A Hydrolase, EC 3.1.2.2
   (8Z,11Z)-eicosadienoyl-CoA + H2O -> 8,11-eicosadienoic acid + CoA  (cytosol)

28. Palmitoyl Coenzyme A Hydrolase, EC 3.1.2.2
   (5Z,8Z,11Z)-eicosatrienoyl-CoA + H2O -> CoA + mead acid  (cytosol)

29. Palmitoyl Coenzyme A Hydrolase, EC 3.1.2.2
   H2O + heneicosanoyl-CoA -> CoA + henicosanoic acid  (cytosol)

30. HMR_0314, EC 3.1.2.2
   docosanoyl-CoA + H2O -> behenic acid + CoA  (cytosol)

31. HMR_0320, EC 3.1.2.2
   (13Z)-docosenoyl-CoA + H2O -> cis-erucic acid + CoA  (cytosol)

32. Palmitoyl Coenzyme A Hydrolase, EC 3.1.2.2
   (11Z)-docosenoyl-CoA + H2O -> cis-cetoleic acid + CoA  (cytosol)

33. Palmitoyl Coenzyme A Hydrolase, EC 3.1.2.2
   H2O + tricosanoyl-CoA -> CoA + tricosanoic acid  (cytosol)

34. HMR_0332, EC 3.1.2.2
   H2O + tetracosanoyl-CoA -> CoA + lignocerate  (cytosol)

35. HMR_0338, EC 3.1.2.2
   (15Z)-tetracosenoyl-CoA + H2O -> CoA + nervonic acid  (cytosol)

36. HMR_0342, EC 3.1.2.2
   H2O + hexacosanoyl-CoA -> cerotic acid + CoA  (cytosol)

37. Palmitoyl Coenzyme A Hydrolase, EC 3.1.2.2
   H2O + hexacosenoyl-CoA -> CoA + ximenic acid  (cytosol)

38. HMR_0350, EC 3.1.2.2
   H2O + linolenoyl-CoA -> CoA + linolenate  (cytosol)

39. Palmitoyl Coenzyme A Hydrolase, EC 3.1.2.2
   (6Z,9Z,12Z,15Z)-octadecatetraenoyl-CoA + H2O -> CoA + stearidonic acid  (cytosol)

40. Palmitoyl Coenzyme A Hydrolase, EC 3.1.2.2
   (8Z,11Z,14Z,17Z)-eicosatetraenoyl-CoA + H2O -> CoA + omega-3-arachidonic acid  (cytosol)

41. Palmitoyl Coenzyme A Hydrolase, EC 3.1.2.2
   (5Z,8Z,11Z,14Z,17Z)-eicosapentaenoyl-CoA + H2O -> CoA + EPA  (cytosol)

42. Palmitoyl Coenzyme A Hydrolase, EC 3.1.2.2
   (7Z,10Z,13Z,16Z,19Z)-docosapentaenoyl-CoA + H2O -> CoA + DPA  (cytosol)

43. Palmitoyl Coenzyme A Hydrolase, EC 3.1.2.2
   (9Z,12Z,15Z,18Z,21Z)-tetracosapentaenoyl-CoA + H2O -> (9Z,12Z,15Z,18Z,21Z)-TPA + CoA  (cytosol)

44. Palmitoyl Coenzyme A Hydrolase, EC 3.1.2.2
   (6Z,9Z,12Z,15Z,18Z,21Z)-tetracosahexaenoyl-CoA + H2O -> (6Z,9Z,12Z,15Z,18Z,21Z)-THA + CoA  (cytosol)

45. Palmitoyl Coenzyme A Hydrolase, EC 3.1.2.2
   (4Z,7Z,10Z,13Z,16Z,19Z)-docosahexaenoyl-CoA + H2O -> CoA + DHA  (cytosol)

46. Palmitoyl Coenzyme A Hydrolase, EC 3.1.2.2
   (11Z,14Z,17Z)-eicosatrienoyl-CoA + H2O -> (11Z,14Z,17Z)-eicosatrienoic acid + CoA  (cytosol)

47. Palmitoyl Coenzyme A Hydrolase, EC 3.1.2.2
   13,16,19-docosatrienoyl-CoA + H2O -> 13,16,19-docosatrienoic acid + CoA  (cytosol)

48. Palmitoyl Coenzyme A Hydrolase, EC 3.1.2.2
   10,13,16,19-docosatetraenoyl-CoA + H2O -> 10,13,16,19-docosatetraenoic acid + CoA  (cytosol)

49. Palmitoyl Coenzyme A Hydrolase, EC 3.1.2.2
   12,15,18,21-tetracosatetraenoyl-CoA + H2O -> 12,15,18,21-tetracosatetraenoic acid + CoA  (cytosol)

50. HMR_0398, EC 3.1.2.2
   H2O + linoleoyl-CoA -> CoA + linoleate  (cytosol)

51. HMR_0402, EC 3.1.2.2
   gamma-linolenoyl-CoA + H2O -> CoA + gamma-linolenate  (cytosol)

52. Palmitoyl Coenzyme A Hydrolase, EC 3.1.2.2
   dihomo-gamma-linolenoyl-CoA + H2O -> CoA + dihomo-gamma-linolenate  (cytosol)

53. Palmitoyl Coenzyme A Hydrolase, EC 3.1.2.2
   arachidonyl-CoA + H2O -> arachidonate + CoA  (cytosol)

54. Palmitoyl Coenzyme A Hydrolase, EC 3.1.2.2
   (7Z,10Z,13Z,16Z)-docosatetraenoyl-CoA + H2O -> adrenic acid + CoA  (cytosol)

55. Palmitoyl Coenzyme A Hydrolase, EC 3.1.2.2
   (9Z,12Z,15Z,18Z)-tetracosatetraenoyl-CoA + H2O -> (9Z,12Z,15Z,18Z)-TTA + CoA  (cytosol)

56. Palmitoyl Coenzyme A Hydrolase, EC 3.1.2.2
   (6Z,9Z,12Z,15Z,18Z)-tetracosapentaenoyl-CoA + H2O -> (6Z,9Z,12Z,15Z,18Z)-TPA + CoA  (cytosol)

57. Palmitoyl Coenzyme A Hydrolase, EC 3.1.2.2
   (4Z,7Z,10Z,13Z,16Z)-docosapentaenoyl-CoA + H2O -> (4Z,7Z,10Z,13Z,16Z)-DPA + CoA  (cytosol)

58. Palmitoyl Coenzyme A Hydrolase, EC 3.1.2.2
   (11Z,14Z)-eicosadienoyl-CoA + H2O -> (11Z,14Z)-eicosadienoic acid + CoA  (cytosol)

59. Palmitoyl Coenzyme A Hydrolase, EC 3.1.2.2
   (13Z,16Z)-docosadienoyl-CoA + H2O -> (13Z,16Z)-docosadienoic acid + CoA  (cytosol)

60. Palmitoyl Coenzyme A Hydrolase, EC 3.1.2.2
   10,13,16-docosatrienoyl-CoA + H2O -> 10,13,16-docosatriynoic acid + CoA  (cytosol)

61. HMR_3009, EC 3.1.2.2
   H2O + propanoyl-CoA -> CoA + propanoate  (compartment p)

62. Choloyl Coenzyme A Hydrolase, EC 3.1.2.27
   acetyl-CoA + H2O -> acetate + CoA  (compartment p)

63. HMR_3476
   formyl-CoA + H2O -> CoA + formate  (compartment p)

64. HMR_3477
   formyl-CoA + H2O -> CoA + formate  (cytosol)